A KEGG organism pathway
Organism: Actinobacillus genomosp. 2 (Prokaryotes > Bacteria > other Gammaproteobacteria > Actinobacillus)
The steps and any description are KEGG's general ones. This genome's genes are matched to them by orthology.

Reactions
* L-Leucine <=> 4-Methyl-2-oxopentanoate. L-Leucine + 2-Oxoglutarate <=> 4-Methyl-2-oxopentanoate + L-Glutamate (R01090, EC 2.6.1.42). Catalysed by branched-chain amino acid aminotransferase: NYR60_05050.
* 2-Methylbut-2-enoyl-CoA => (2S,3S)-3-Hydroxy-2-methylbutanoyl-CoA. (2S,3S)-3-Hydroxy-2-methylbutanoyl-CoA <=> 2-Methylbut-2-enoyl-CoA + H2O (R04204, EC 4.2.1.17). Catalysed by 3-hydroxyacyl-CoA dehydrogenase / enoyl-CoA hydratase / 3-hydroxybutyryl-CoA epimerase: NYR60_02220.
* (2S,3S)-3-Hydroxy-2-methylbutanoyl-CoA <=> 2-Methylacetoacetyl-CoA. (2S,3S)-3-Hydroxy-2-methylbutanoyl-CoA + NAD+ <=> 2-Methylacetoacetyl-CoA + NADH + H+ (R04203, EC 1.1.1.35). Catalysed by 3-hydroxyacyl-CoA dehydrogenase / enoyl-CoA hydratase / 3-hydroxybutyryl-CoA epimerase: NYR60_02220.
* 2-Methylacetoacetyl-CoA => Propanoyl-CoA + Acetyl-CoA. Propanoyl-CoA + Acetyl-CoA <=> CoA + 2-Methylacetoacetyl-CoA (R00927, EC 2.3.1.16). Catalysed by acetyl-CoA acyltransferase: NYR60_02225.
* Acetyl-CoA <=> Acetoacetyl-CoA. 2 Acetyl-CoA <=> CoA + Acetoacetyl-CoA (R00238, EC 2.3.1.16). Catalysed by acetyl-CoA acyltransferase: NYR60_02225.
* 2-Methylprop-2-enoyl-CoA => (S)-3-Hydroxyisobutyryl-CoA. 2-Methylprop-2-enoyl-CoA + H2O <=> (S)-3-Hydroxyisobutyryl-CoA (R04224, EC 4.2.1.17). Catalysed by 3-hydroxyacyl-CoA dehydrogenase / enoyl-CoA hydratase / 3-hydroxybutyryl-CoA epimerase: NYR60_02220.
* (S)-3-Hydroxyisobutyrate <=> (S)-Methylmalonate semialdehyde. (S)-3-Hydroxyisobutyrate + NAD+ <=> (S)-Methylmalonate semialdehyde + NADH + H+ (R05066, EC 1.1.1.31). Catalysed by 3-hydroxyisobutyrate dehydrogenase: NYR60_00730.
* (S)-Methylmalonate semialdehyde => Methylmalonate. (S)-Methylmalonate semialdehyde + NAD+ + H2O <=> Methylmalonate + NADH + H+ (R03869, EC 1.2.1.3). Catalysed by aldehyde dehydrogenase (NAD+): NYR60_05670, NYR60_09215.
* 3-Methylcrotonyl-CoA <=> 3-Hydroxyisovaleryl-CoA. 3-Hydroxyisovaleryl-CoA <=> 3-Methylcrotonyl-CoA + H2O (R04137, EC 4.2.1.17). Catalysed by 3-hydroxyacyl-CoA dehydrogenase / enoyl-CoA hydratase / 3-hydroxybutyryl-CoA epimerase: NYR60_02220.
* L-Valine <=> 3-Methyl-2-oxobutanoic acid. L-Valine + 2-Oxoglutarate <=> 3-Methyl-2-oxobutanoic acid + L-Glutamate (R01214, EC 2.6.1.42). Catalysed by branched-chain amino acid aminotransferase: NYR60_05050.
* L-Isoleucine <=> (S)-3-Methyl-2-oxopentanoic acid. L-Isoleucine + 2-Oxoglutarate <=> (S)-3-Methyl-2-oxopentanoic acid + L-Glutamate (R02199, EC 2.6.1.42). Catalysed by branched-chain amino acid aminotransferase: NYR60_05050.

Name of this pathway: Valine, leucine and isoleucine degradation - Actinobacillus genomosp. 2
KEGG pathway agk00280
Class: Metabolism > Amino acid metabolism
